43771.9 (emmamglass/PATHGENN): Naphthalene degradation
Organism: Corynebacterium urealyticum
5 reactions and 3 genes.
The model file names no subsystems; reactions are grouped by the subsystem or pathway that their identifiers have in BiGG, VMH, KEGG or MetaCyc, so a group may be only a fragment of its pathway.
Gene identifiers with a prefix, such as cur:cu1829, appear to be sequence matches in KEGG and can belong to other species.

1. Alcohol:Nad+ Oxidoreductase (rxn31891_c), EC 1.1.1.1
   (2-Naphthyl)methanol + NAD ⇌ 2-Naphthaldehyde + NADH + H+  (cytosol)
   Genes: cur:cu1829 or mes:Meso_1317

2. 1-Hydroxymethylnaphthalene:Nad+ Oxidoreductase (rxn04726_c), EC 1.1.1.1
   1-Naphthalenemethanol + NAD ⇌ 1-Naphthaldehyde + NADH + H+  (cytosol)
   Genes: cur:cu1829 or mes:Meso_1317

3. Salicylate,Nadh:Oxygen Oxidoreductase (1-Hydroxylating,Decarboxylating) (rxn04748_c), EC 1.14.13.1
   m-Cresotic acid + NADH + O2 + 2 H+ → 4-Methylcatechol + H2O + NAD + CO2  (cytosol)
   Genes: cur:cu0195

4. Salicylate,Nadh:Oxygen Oxidoreductase (1-Hydroxylating,Decarboxylating) (rxn04724_c), EC 1.14.13.1
   3-Methylsalicylate + NADH + O2 + 2 H+ → 3-Methylcatechol + H2O + NAD + CO2  (cytosol)
   Genes: cur:cu0195

5. Salicylate,Nadh:Oxygen Oxidoreductase (1-Hydroxylating,Decarboxylating) (rxn04745_c), EC 1.14.13.1
   4-Hydroxymethylsalicylate + NADH + O2 + 2 H+ → 4-Hydroxymethylcatechol + H2O + NAD + CO2  (cytosol)
   Genes: cur:cu0195